Pathway: Fatty acid metabolism - Chlamydia trachomatis L2b/Ams5
KEGG pathway ctlz01212
Organism: Chlamydia trachomatis L2b/Ams5 (Prokaryotes > Bacteria > Chlamydiota > Chlamydia)
Genes are placed on KEGG's reference pathway by orthology. The organism may not use every step.
Class: Pathway map

## Fatty acid biosynthesis, elongation (module M00083, complete in this genome)
1) Acetyl-[acyl-carrier protein] + Malonyl-[acyl-carrier protein] => Acetoacetyl-[acp]. Acetyl-[acyl-carrier protein] + Malonyl-[acyl-carrier protein] <=> Acetoacetyl-[acp] + CO2 + Acyl-carrier protein (R04355, EC 2.3.1.179). Catalysed by 3-oxoacyl-[acyl-carrier-protein] synthase II: L2BAMS5_00819.
2) Acetoacetyl-[acp] => (3R)-3-Hydroxybutanoyl-[acyl-carrier protein]. (3R)-3-Hydroxybutanoyl-[acyl-carrier protein] + NADP+ <=> Acetoacetyl-[acp] + NADPH + H+ (R04533, EC 1.1.1.100). Catalysed by 3-oxoacyl-[acyl-carrier protein] reductase: L2BAMS5_00243.
3) (3R)-3-Hydroxybutanoyl-[acyl-carrier protein] => But-2-enoyl-[acyl-carrier protein]. (3R)-3-Hydroxybutanoyl-[acyl-carrier protein] <=> But-2-enoyl-[acyl-carrier protein] + H2O (R04428, EC 4.2.1.59). Catalysed by 3-hydroxyacyl-[acyl-carrier-protein] dehydratase: L2BAMS5_00559.
4) But-2-enoyl-[acyl-carrier protein] => Butyryl-[acp]. Butyryl-[acp] + NAD+ <=> But-2-enoyl-[acyl-carrier protein] + NADH + H+ (R04429, EC 1.3.1.9). Catalysed by enoyl-[acyl-carrier protein] reductase I: L2BAMS5_00105. Alternatively: Butyryl-[acp] + NADP+ <=> But-2-enoyl-[acyl-carrier protein] + NADPH + H+ (R04430, EC 1.3.1.10). Catalysed by enoyl-[acyl-carrier protein] reductase I: L2BAMS5_00105.
5) Butyryl-[acp] + Malonyl-[acyl-carrier protein] => 3-Oxohexanoyl-[acp]. Butyryl-[acp] + Malonyl-[acyl-carrier protein] <=> 3-Oxohexanoyl-[acp] + CO2 + Acyl-carrier protein (R04952, EC 2.3.1.179). Catalysed by 3-oxoacyl-[acyl-carrier-protein] synthase II: L2BAMS5_00819.
6) 3-Oxohexanoyl-[acp] => (3R)-3-Hydroxyhexanoyl-[acyl-carrier protein]. (3R)-3-Hydroxyhexanoyl-[acyl-carrier protein] + NADP+ <=> 3-Oxohexanoyl-[acp] + NADPH + H+ (R04953, EC 1.1.1.100). Catalysed by 3-oxoacyl-[acyl-carrier protein] reductase: L2BAMS5_00243.
7) (3R)-3-Hydroxyhexanoyl-[acyl-carrier protein] => trans-Hex-2-enoyl-[acp]. (3R)-3-Hydroxyhexanoyl-[acyl-carrier protein] <=> trans-Hex-2-enoyl-[acp] + H2O (R04954, EC 4.2.1.59). Catalysed by 3-hydroxyacyl-[acyl-carrier-protein] dehydratase: L2BAMS5_00559.
8) trans-Hex-2-enoyl-[acp] => Hexanoyl-[acp]. Hexanoyl-[acp] + NAD+ <=> trans-Hex-2-enoyl-[acp] + NADH + H+ (R04955, EC 1.3.1.9). Catalysed by enoyl-[acyl-carrier protein] reductase I: L2BAMS5_00105. Alternatively: Hexanoyl-[acp] + NADP+ <=> trans-Hex-2-enoyl-[acp] + NADPH + H+ (R04956, EC 1.3.1.10). Catalysed by enoyl-[acyl-carrier protein] reductase I: L2BAMS5_00105.
9) Hexanoyl-[acp] + Malonyl-[acyl-carrier protein] => 3-Oxooctanoyl-[acp]. Hexanoyl-[acp] + Malonyl-[acyl-carrier protein] <=> 3-Oxooctanoyl-[acp] + CO2 + Acyl-carrier protein (R04957, EC 2.3.1.179). Catalysed by 3-oxoacyl-[acyl-carrier-protein] synthase II: L2BAMS5_00819.
10) 3-Oxooctanoyl-[acp] => (3R)-3-Hydroxyoctanoyl-[acyl-carrier protein]. (3R)-3-Hydroxyoctanoyl-[acyl-carrier protein] + NADP+ <=> 3-Oxooctanoyl-[acp] + NADPH + H+ (R04536, EC 1.1.1.100). Catalysed by 3-oxoacyl-[acyl-carrier protein] reductase: L2BAMS5_00243.
11) (3R)-3-Hydroxyoctanoyl-[acyl-carrier protein] => trans-Oct-2-enoyl-[acp]. (3R)-3-Hydroxyoctanoyl-[acyl-carrier protein] <=> trans-Oct-2-enoyl-[acp] + H2O (R04537, EC 4.2.1.59). Catalysed by 3-hydroxyacyl-[acyl-carrier-protein] dehydratase: L2BAMS5_00559.
12) trans-Oct-2-enoyl-[acp] => Octanoyl-[acp]. Octanoyl-[acp] + NAD+ <=> trans-Oct-2-enoyl-[acp] + NADH + H+ (R04958, EC 1.3.1.9). Catalysed by enoyl-[acyl-carrier protein] reductase I: L2BAMS5_00105. Alternatively: Octanoyl-[acp] + NADP+ <=> trans-Oct-2-enoyl-[acp] + NADPH + H+ (R04959, EC 1.3.1.10). Catalysed by enoyl-[acyl-carrier protein] reductase I: L2BAMS5_00105.
13) Octanoyl-[acp] + Malonyl-[acyl-carrier protein] => 3-Oxodecanoyl-[acp]. Octanoyl-[acp] + Malonyl-[acyl-carrier protein] <=> 3-Oxodecanoyl-[acp] + CO2 + Acyl-carrier protein (R04960, EC 2.3.1.179). Catalysed by 3-oxoacyl-[acyl-carrier-protein] synthase II: L2BAMS5_00819.
14) 3-Oxodecanoyl-[acp] => (3R)-3-Hydroxydecanoyl-[acyl-carrier protein]. (3R)-3-Hydroxydecanoyl-[acyl-carrier protein] + NADP+ <=> 3-Oxodecanoyl-[acp] + NADPH (R04534, EC 1.1.1.100). Catalysed by 3-oxoacyl-[acyl-carrier protein] reductase: L2BAMS5_00243.
15) (3R)-3-Hydroxydecanoyl-[acyl-carrier protein] => trans-Dec-2-enoyl-[acp]. (3R)-3-Hydroxydecanoyl-[acyl-carrier protein] <=> trans-Dec-2-enoyl-[acp] + H2O (R04535, EC 4.2.1.59). Catalysed by 3-hydroxyacyl-[acyl-carrier-protein] dehydratase: L2BAMS5_00559.
16) trans-Dec-2-enoyl-[acp] => Decanoyl-[acp]. Decanoyl-[acp] + NAD+ <=> trans-Dec-2-enoyl-[acp] + NADH + H+ (R04961, EC 1.3.1.9). Catalysed by enoyl-[acyl-carrier protein] reductase I: L2BAMS5_00105. Alternatively: Decanoyl-[acp] + NADP+ <=> trans-Dec-2-enoyl-[acp] + NADPH + H+ (R04962, EC 1.3.1.10). Catalysed by enoyl-[acyl-carrier protein] reductase I: L2BAMS5_00105.
17) Decanoyl-[acp] + Malonyl-[acyl-carrier protein] => 3-Oxododecanoyl-[acp]. Decanoyl-[acp] + Malonyl-[acyl-carrier protein] <=> 3-Oxododecanoyl-[acp] + CO2 + Acyl-carrier protein (R04963, EC 2.3.1.179). Catalysed by 3-oxoacyl-[acyl-carrier-protein] synthase II: L2BAMS5_00819.
18) 3-Oxododecanoyl-[acp] => (3R)-3-Hydroxydodecanoyl-[acyl-carrier protein]. (3R)-3-Hydroxydodecanoyl-[acyl-carrier protein] + NADP+ <=> 3-Oxododecanoyl-[acp] + NADPH + H+ (R04964, EC 1.1.1.100). Catalysed by 3-oxoacyl-[acyl-carrier protein] reductase: L2BAMS5_00243.
19) (3R)-3-Hydroxydodecanoyl-[acyl-carrier protein] => trans-Dodec-2-enoyl-[acp]. (3R)-3-Hydroxydodecanoyl-[acyl-carrier protein] <=> trans-Dodec-2-enoyl-[acp] + H2O (R04965, EC 4.2.1.59). Catalysed by 3-hydroxyacyl-[acyl-carrier-protein] dehydratase: L2BAMS5_00559.
20) trans-Dodec-2-enoyl-[acp] => Dodecanoyl-[acyl-carrier protein]. Dodecanoyl-[acyl-carrier protein] + NAD+ <=> trans-Dodec-2-enoyl-[acp] + NADH + H+ (R04724, EC 1.3.1.9). Catalysed by enoyl-[acyl-carrier protein] reductase I: L2BAMS5_00105. Alternatively: Dodecanoyl-[acyl-carrier protein] + NADP+ <=> trans-Dodec-2-enoyl-[acp] + NADPH + H+ (R04725, EC 1.3.1.10). Catalysed by enoyl-[acyl-carrier protein] reductase I: L2BAMS5_00105.
21) Dodecanoyl-[acyl-carrier protein] + Malonyl-[acyl-carrier protein] => 3-Oxotetradecanoyl-[acp]. Dodecanoyl-[acyl-carrier protein] + Malonyl-[acyl-carrier protein] <=> 3-Oxotetradecanoyl-[acp] + CO2 + Acyl-carrier protein (R04726, EC 2.3.1.179). Catalysed by 3-oxoacyl-[acyl-carrier-protein] synthase II: L2BAMS5_00819.
22) 3-Oxotetradecanoyl-[acp] => (3R)-3-Hydroxytetradecanoyl-[acyl-carrier protein]. (3R)-3-Hydroxytetradecanoyl-[acyl-carrier protein] + NADP+ <=> 3-Oxotetradecanoyl-[acp] + NADPH + H+ (R04566, EC 1.1.1.100). Catalysed by 3-oxoacyl-[acyl-carrier protein] reductase: L2BAMS5_00243.
23) (3R)-3-Hydroxytetradecanoyl-[acyl-carrier protein] => trans-Tetradec-2-enoyl-[acp]. (3R)-3-Hydroxytetradecanoyl-[acyl-carrier protein] <=> trans-Tetradec-2-enoyl-[acp] + H2O (R04568, EC 4.2.1.59). Catalysed by 3-hydroxyacyl-[acyl-carrier-protein] dehydratase: L2BAMS5_00559.
24) trans-Tetradec-2-enoyl-[acp] => Tetradecanoyl-[acp]. Tetradecanoyl-[acp] + NAD+ <=> trans-Tetradec-2-enoyl-[acp] + NADH + H+ (R04966, EC 1.3.1.9). Catalysed by enoyl-[acyl-carrier protein] reductase I: L2BAMS5_00105. Alternatively: Tetradecanoyl-[acp] + NADP+ <=> trans-Tetradec-2-enoyl-[acp] + NADPH + H+ (R04967, EC 1.3.1.10). Catalysed by enoyl-[acyl-carrier protein] reductase I: L2BAMS5_00105.
25) Tetradecanoyl-[acp] + Malonyl-[acyl-carrier protein] => 3-Oxohexadecanoyl-[acp]. Tetradecanoyl-[acp] + Malonyl-[acyl-carrier protein] <=> 3-Oxohexadecanoyl-[acp] + CO2 + Acyl-carrier protein (R04968, EC 2.3.1.179). Catalysed by 3-oxoacyl-[acyl-carrier-protein] synthase II: L2BAMS5_00819.
26) 3-Oxohexadecanoyl-[acp] => (3R)-3-Hydroxypalmitoyl-[acyl-carrier protein]. (3R)-3-Hydroxypalmitoyl-[acyl-carrier protein] + NADP+ <=> 3-Oxohexadecanoyl-[acp] + NADPH + H+ (R04543, EC 1.1.1.100). Catalysed by 3-oxoacyl-[acyl-carrier protein] reductase: L2BAMS5_00243.
27) (3R)-3-Hydroxypalmitoyl-[acyl-carrier protein] => trans-Hexadec-2-enoyl-[acp]. (3R)-3-Hydroxypalmitoyl-[acyl-carrier protein] <=> trans-Hexadec-2-enoyl-[acp] + H2O (R04544, EC 4.2.1.59). Catalysed by 3-hydroxyacyl-[acyl-carrier-protein] dehydratase: L2BAMS5_00559.
28) trans-Hexadec-2-enoyl-[acp] => Hexadecanoyl-[acp]. Hexadecanoyl-[acp] + NAD+ <=> trans-Hexadec-2-enoyl-[acp] + NADH + H+ (R04969, EC 1.3.1.9). Catalysed by enoyl-[acyl-carrier protein] reductase I: L2BAMS5_00105. Alternatively: Hexadecanoyl-[acp] + NADP+ <=> trans-Hexadec-2-enoyl-[acp] + NADPH + H+ (R04970, EC 1.3.1.10). Catalysed by enoyl-[acyl-carrier protein] reductase I: L2BAMS5_00105.

## Fatty acid biosynthesis, initiation (module M00082, complete in this genome)
1) Acetyl-CoA => Malonyl-CoA. ATP + Acetyl-CoA + HCO3- <=> ADP + Orthophosphate + Malonyl-CoA (R00742, EC 6.4.1.2). Catalysed by acetyl-CoA carboxylase, biotin carboxylase subunit: L2BAMS5_00126; acetyl-CoA carboxylase carboxyl transferase subunit alpha: L2BAMS5_00271; acetyl-CoA carboxylase carboxyl transferase subunit beta: L2BAMS5_00299; acetyl-CoA carboxylase biotin carboxyl carrier protein: L2BAMS5_00125.
2) Malonyl-CoA => Malonyl-[acyl-carrier protein]. Malonyl-CoA + Acyl-carrier protein <=> CoA + Malonyl-[acyl-carrier protein] (R01626, EC 2.3.1.39). Catalysed by [acyl-carrier-protein] S-malonyltransferase: L2BAMS5_00244.
3) From the substrate of step 1: Acetyl-CoA => Acetyl-[acyl-carrier protein]. Reaction R01624. No gene is listed for this step.
4) Acetyl-[acyl-carrier protein] + Malonyl-[acyl-carrier protein] => Acetoacetyl-[acp]. Reaction R04355 (L2BAMS5_00819), as in step 1 of module M00083.
- Alternative to steps 3-4: Acetyl-CoA + Malonyl-[acyl-carrier protein] => Acetoacetyl-[acp]. Acetyl-CoA + Malonyl-[acyl-carrier protein] <=> Acetoacetyl-[acp] + CoA + CO2 (R10707, EC 2.3.1.180). Catalysed by 3-oxoacyl-[acyl-carrier-protein] synthase III: L2BAMS5_00245.

## Further reactions
- Hexadecanoyl-[acp] => 3-Oxostearoyl-[acp]. Hexadecanoyl-[acp] + Malonyl-[acyl-carrier protein] <=> 3-Oxostearoyl-[acp] + Acyl-carrier protein + CO2 (R07762, EC 2.3.1.179). Catalysed by 3-oxoacyl-[acyl-carrier-protein] synthase II: L2BAMS5_00819.
- 3-Oxostearoyl-[acp] => (3R)-3-Hydroxyoctadecanoyl-[acyl-carrier protein]. 3-Oxostearoyl-[acp] + NADPH + H+ <=> (3R)-3-Hydroxyoctadecanoyl-[acyl-carrier protein] + NADP+ (R07763, EC 1.1.1.100). Catalysed by 3-oxoacyl-[acyl-carrier protein] reductase: L2BAMS5_00243.
- (3R)-3-Hydroxyoctadecanoyl-[acyl-carrier protein] => (2E)-Octadecenoyl-[acp]. (3R)-3-Hydroxyoctadecanoyl-[acyl-carrier protein] <=> (2E)-Octadecenoyl-[acp] + H2O (R07764, EC 2.3.1.-, 4.2.1.-). Catalysed by 3-hydroxyacyl-[acyl-carrier-protein] dehydratase: L2BAMS5_00559.
- (2E)-Octadecenoyl-[acp] => Octadecanoyl-[acyl-carrier protein]. (2E)-Octadecenoyl-[acp] + NADH + H+ <=> Octadecanoyl-[acyl-carrier protein] + NAD+ (R07765, EC 1.3.1.9). Catalysed by enoyl-[acyl-carrier protein] reductase I: L2BAMS5_00105.

## Modules complete in this genome
- Fatty acid biosynthesis, initiation (M00082)
- Fatty acid biosynthesis, elongation (M00083)
